A KEGG organism pathway
Organism: Chlamydia muridarum Nigg CM972 (Prokaryotes > Bacteria > Chlamydiota > Chlamydia) (part 2 of 3)
The steps and any description are KEGG's general ones. This genome's genes are matched to them by orthology.

[Reaction sequence 15 (genes listed for only part of it)]
9. From the product of step 7: D-Erythrose 4-phosphate + D-Fructose 6-phosphate <=> Sedoheptulose 7-phosphate + D-Glyceraldehyde 3-phosphate. Reaction R08575 (Y015_03085), as in step 7 of reaction sequence 2.
10. From the product of step 8: Sedoheptulose 1,7-bisphosphate <=> Sedoheptulose 7-phosphate. Reaction R01845. No gene is listed for this step.
11. Sedoheptulose 7-phosphate + D-Glyceraldehyde 3-phosphate <=> D-Ribose 5-phosphate + D-Xylulose 5-phosphate. Reaction R01641 (Y015_00700), as in step 6 of reaction sequence 2.
12. D-Ribose 5-phosphate <=> D-Ribulose 5-phosphate. Reaction R01056 (Y015_02555), as in step 5 of reaction sequence 2.
13. From the product of step 11: D-Xylulose 5-phosphate <=> D-Ribulose 5-phosphate. Reaction R01529 (Y015_02055), as in step 4 of reaction sequence 2.
14. D-Ribulose 5-phosphate <=> D-Ribulose 1,5-bisphosphate. Reaction R01523. No gene is listed for this step.

[Reaction sequence 16 (genes listed for only part of it)]
1. GTP <=> 2,5-Diamino-6-(5-phospho-D-ribosylamino)pyrimidin-4(3H)-one. Reaction R00425 (Y015_00555), as in step 1 of reaction sequence 4.
2. 2,5-Diamino-6-(5-phospho-D-ribosylamino)pyrimidin-4(3H)-one <=> 5-Amino-6-(5'-phosphoribosylamino)uracil. 2,5-Diamino-6-(5-phospho-D-ribosylamino)pyrimidin-4(3H)-one + H2O <=> 5-Amino-6-(5'-phosphoribosylamino)uracil + Ammonia (R03459, EC 3.5.4.26). Catalysed by diaminohydroxyphosphoribosylaminopyrimidine deaminase / 5-amino-6-(5-phosphoribosylamino)uracil reductase: Y015_00550.
3. 5-Amino-6-(5'-phosphoribosylamino)uracil <=> 5-Amino-6-(5'-phospho-D-ribitylamino)uracil. 5-Amino-6-(5'-phospho-D-ribitylamino)uracil + NADP+ <=> 5-Amino-6-(5'-phosphoribosylamino)uracil + NADPH + H+ (R03458, EC 1.1.1.193). Catalysed by diaminohydroxyphosphoribosylaminopyrimidine deaminase / 5-amino-6-(5-phosphoribosylamino)uracil reductase: Y015_00550.
4. 5-Amino-6-(5'-phospho-D-ribitylamino)uracil <=> 5-Amino-6-(1-D-ribitylamino)uracil. Reaction R07280. No gene is listed for this step.
5. New starting compound: D-Ribulose 5-phosphate <=> L-3,4-Dihydroxybutan-2-one 4-phosphate. D-Ribulose 5-phosphate <=> L-3,4-Dihydroxybutan-2-one 4-phosphate + Formate (R07281, EC 4.1.99.12). Catalysed by 3,4-dihydroxy 2-butanone 4-phosphate synthase / GTP cyclohydrolase II: Y015_00555.
6. 5-Amino-6-(1-D-ribitylamino)uracil + L-3,4-Dihydroxybutan-2-one 4-phosphate <=> 6,7-Dimethyl-8-(D-ribityl)lumazine. 5-Amino-6-(1-D-ribitylamino)uracil + L-3,4-Dihydroxybutan-2-one 4-phosphate <=> 6,7-Dimethyl-8-(D-ribityl)lumazine + 2 H2O + Orthophosphate (R04457, EC 2.5.1.78). Catalysed by 6,7-dimethyl-8-ribityllumazine synthase: Y015_00560.
7. 6,7-Dimethyl-8-(D-ribityl)lumazine <=> Riboflavin. 2 6,7-Dimethyl-8-(D-ribityl)lumazine <=> Riboflavin + 5-Amino-6-(1-D-ribitylamino)uracil (R00066, EC 2.5.1.9). Catalysed by riboflavin synthase: Y015_03600.
8. Riboflavin <=> FMN. ATP + Riboflavin <=> ADP + FMN (R00549, EC 2.7.1.26). Catalysed by riboflavin kinase / FMN adenylyltransferase: Y015_01910.
9. FMN <=> FAD. ATP + FMN <=> Diphosphate + FAD (R00161, EC 2.7.7.2). Catalysed by riboflavin kinase / FMN adenylyltransferase: Y015_01910.

[Reaction sequence 17 (genes listed for only part of it)]
1. UDP-N-acetyl-alpha-D-glucosamine <=> UDP-3-O-(3-hydroxytetradecanoyl)-N-acetylglucosamine. (3R)-3-Hydroxytetradecanoyl-[acyl-carrier protein] + UDP-N-acetyl-alpha-D-glucosamine <=> Acyl-carrier protein + UDP-3-O-(3-hydroxytetradecanoyl)-N-acetylglucosamine (R04567, EC 2.3.1.129). Catalysed by UDP-N-acetylglucosamine acyltransferase: Y015_04330.
2. UDP-3-O-(3-hydroxytetradecanoyl)-N-acetylglucosamine <=> UDP-3-O-(3-hydroxytetradecanoyl)-D-glucosamine. UDP-3-O-(3-hydroxytetradecanoyl)-N-acetylglucosamine + H2O <=> UDP-3-O-(3-hydroxytetradecanoyl)-D-glucosamine + Acetate (R04587, EC 3.5.1.108). Catalysed by UDP-3-O-[3-hydroxymyristoyl] N-acetylglucosamine deacetylase: Y015_04340.
3. UDP-3-O-(3-hydroxytetradecanoyl)-D-glucosamine <=> UDP-2,3-bis(3-hydroxytetradecanoyl)glucosamine. UDP-3-O-(3-hydroxytetradecanoyl)-D-glucosamine + (3R)-3-Hydroxytetradecanoyl-[acyl-carrier protein] <=> UDP-2,3-bis(3-hydroxytetradecanoyl)glucosamine + Acyl-carrier protein (R04550, EC 2.3.1.191). Catalysed by UDP-3-O-[3-hydroxymyristoyl] glucosamine N-acyltransferase: Y015_02720.
4. UDP-2,3-bis(3-hydroxytetradecanoyl)glucosamine <=> Lipid X. Reaction R04549. No gene is listed for this step.
5. UDP-2,3-bis(3-hydroxytetradecanoyl)glucosamine + Lipid X <=> Lipid A disaccharide. UDP-2,3-bis(3-hydroxytetradecanoyl)glucosamine + Lipid X <=> UDP + Lipid A disaccharide (R04606, EC 2.4.1.182). Catalysed by lipid-A-disaccharide synthase: lpxB (Y015_03630).
6. Lipid A disaccharide <=> 2,3,2'3'-Tetrakis(3-hydroxytetradecanoyl)-D-glucosaminyl-1,6-beta-D-glucosamine 1,4'-bisphosphate. ATP + Lipid A disaccharide <=> ADP + 2,3,2'3'-Tetrakis(3-hydroxytetradecanoyl)-D-glucosaminyl-1,6-beta-D-glucosamine 1,4'-bisphosphate (R04657, EC 2.7.1.130). Catalysed by tetraacyldisaccharide 4'-kinase: Y015_03585.
7. 2,3,2'3'-Tetrakis(3-hydroxytetradecanoyl)-D-glucosaminyl-1,6-beta-D-glucosamine 1,4'-bisphosphate <=> 3-Deoxy-D-manno-octulosonyl-lipid IV(A). 2,3,2'3'-Tetrakis(3-hydroxytetradecanoyl)-D-glucosaminyl-1,6-beta-D-glucosamine 1,4'-bisphosphate + CMP-3-deoxy-D-manno-octulosonate <=> 3-Deoxy-D-manno-octulosonyl-lipid IV(A) + CMP (R04658, EC 2.4.99.12). Catalysed by 3-deoxy-D-manno-octulosonic-acid transferase: Y015_02525.
8. 3-Deoxy-D-manno-octulosonyl-lipid IV(A) <=> KDO2-lipid IVA. 3-Deoxy-D-manno-octulosonyl-lipid IV(A) + CMP-3-deoxy-D-manno-octulosonate <=> KDO2-lipid IVA + CMP (R05074, EC 2.4.99.13). Catalysed by 3-deoxy-D-manno-octulosonic-acid transferase: Y015_02525.
9. KDO2-lipid IVA <=> Lauroyl-KDO2-lipid IV(A). Dodecanoyl-[acyl-carrier protein] + KDO2-lipid IVA <=> Lauroyl-KDO2-lipid IV(A) + Acyl-carrier protein (R05146, EC 2.3.1.241). Catalysed by Kdo2-lipid IVA lauroyltransferase/acyltransferase: Y015_01455.
10. Lauroyl-KDO2-lipid IV(A) <=> KDO2-lipid A. Reaction R05075. No gene is listed for this step.

[Reaction sequence 18 (genes listed for only part of it)]
1. Oxaloacetate <=> Phosphoenolpyruvate. GTP + Oxaloacetate <=> GDP + Phosphoenolpyruvate + CO2 (R00431, EC 4.1.1.32). Catalysed by phosphoenolpyruvate carboxykinase (GTP): Y015_00445. Alternatively: ITP + Oxaloacetate <=> IDP + Phosphoenolpyruvate + CO2 (R00726, EC 4.1.1.32). Catalysed by phosphoenolpyruvate carboxykinase (GTP): Y015_00445.
2. Phosphoenolpyruvate <=> 2-Phospho-D-glycerate. Reaction R00658 (Y015_04640), as in step 5 of reaction sequence 7.
3. 2-Phospho-D-glycerate <=> 3-Phospho-D-glycerate. Reaction R01518 (Y015_00510), as in step 4 of reaction sequence 7.
4. 3-Phospho-D-glycerate <=> 3-Phospho-D-glyceroyl phosphate. Reaction R01512 (pgk), as in step 3 of reaction sequence 7.
5. 3-Phospho-D-glyceroyl phosphate <=> D-Glyceraldehyde 3-phosphate. Reaction R01061 (Y015_04200), as in step 2 of reaction sequence 7.
6. D-Glyceraldehyde 3-phosphate <=> Glycerone phosphate. Reaction R01015 (Y015_03185), as in step 1 of reaction sequence 7.
7. Glycerone phosphate + D-Glyceraldehyde 3-phosphate <=> D-Fructose 1,6-bisphosphate. Reaction R01068 (Y015_02570), as in step 5 of reaction sequence 15.
8. D-Fructose 1,6-bisphosphate <=> D-Fructose 6-phosphate. Reaction R00762. No gene is listed for this step.

[Reaction sequence 19 (genes listed for only part of it)]
1. D-Glyceraldehyde 3-phosphate + Pyruvate <=> 1-Deoxy-D-xylulose 5-phosphate. Pyruvate + D-Glyceraldehyde 3-phosphate <=> 1-Deoxy-D-xylulose 5-phosphate + CO2 (R05636, EC 2.2.1.7). Catalysed by 1-deoxy-D-xylulose-5-phosphate synthase: Y015_03205.
2. 1-Deoxy-D-xylulose 5-phosphate <=> 2-C-Methyl-D-erythritol 4-phosphate. 2-C-Methyl-D-erythritol 4-phosphate + NADP+ <=> 1-Deoxy-D-xylulose 5-phosphate + NADPH + H+ (R05688, EC 1.1.1.267). Catalysed by 1-deoxy-D-xylulose-5-phosphate reductoisomerase: Y015_01805.
3. 2-C-Methyl-D-erythritol 4-phosphate <=> 4-(Cytidine 5'-diphospho)-2-C-methyl-D-erythritol. 2-C-Methyl-D-erythritol 4-phosphate + CTP <=> 4-(Cytidine 5'-diphospho)-2-C-methyl-D-erythritol + Diphosphate (R05633, EC 2.7.7.60). Catalysed by 2-C-methyl-D-erythritol 4-phosphate cytidylyltransferase: Y015_03935.
4. 4-(Cytidine 5'-diphospho)-2-C-methyl-D-erythritol <=> 2-Phospho-4-(cytidine 5'-diphospho)-2-C-methyl-D-erythritol. 4-(Cytidine 5'-diphospho)-2-C-methyl-D-erythritol + ATP <=> 2-Phospho-4-(cytidine 5'-diphospho)-2-C-methyl-D-erythritol + ADP (R05634, EC 2.7.1.148). Catalysed by 4-diphosphocytidyl-2-C-methyl-D-erythritol kinase: Y015_00990.
5. 2-Phospho-4-(cytidine 5'-diphospho)-2-C-methyl-D-erythritol <=> 2-C-Methyl-D-erythritol 2,4-cyclodiphosphate. 2-Phospho-4-(cytidine 5'-diphospho)-2-C-methyl-D-erythritol <=> 2-C-Methyl-D-erythritol 2,4-cyclodiphosphate + CMP (R05637, EC 4.6.1.12). Catalysed by 2-C-methyl-D-erythritol 2,4-cyclodiphosphate synthase: Y015_03775.
6. 2-C-Methyl-D-erythritol 2,4-cyclodiphosphate <=> 1-Hydroxy-2-methyl-2-butenyl 4-diphosphate. 2-C-Methyl-D-erythritol 2,4-cyclodiphosphate + 2 Reduced ferredoxin <=> 1-Hydroxy-2-methyl-2-butenyl 4-diphosphate + H2O + 2 Oxidized ferredoxin (R08689, EC 1.17.7.1). Catalysed by (E)-4-hydroxy-3-methylbut-2-enyl-diphosphate synthase: Y015_01715. Alternatively: 1-Hydroxy-2-methyl-2-butenyl 4-diphosphate + H2O + Oxidized flavodoxin <=> 2-C-Methyl-D-erythritol 2,4-cyclodiphosphate + Reduced flavodoxin (R10859, EC 1.17.7.3). Catalysed by (E)-4-hydroxy-3-methylbut-2-enyl-diphosphate synthase: Y015_01715.
7. 1-Hydroxy-2-methyl-2-butenyl 4-diphosphate <=> Isopentenyl diphosphate. 1-Hydroxy-2-methyl-2-butenyl 4-diphosphate + 2 Reduced ferredoxin + 2 H+ <=> Isopentenyl diphosphate + 2 Oxidized ferredoxin + H2O (R05884, EC 1.17.7.4). Catalysed by 4-hydroxy-3-methylbut-2-en-1-yl diphosphate reductase: Y015_01305.
8. Isopentenyl diphosphate <=> Dimethylallyl diphosphate. Reaction R01123. No gene is listed for this step.

[Reaction sequence 20 (genes listed for only part of it)]
1. Malonyl-[acyl-carrier protein] <=> Malonyl-[acp] methyl ester. Reaction R09543. No gene is listed for this step.
2. Malonyl-[acp] methyl ester <=> 3-Ketoglutaryl-[acp] methyl ester. Malonyl-[acp] methyl ester + Malonyl-[acyl-carrier protein] <=> 3-Ketoglutaryl-[acp] methyl ester + CO2 + Acyl-carrier protein (R10115, EC 2.3.1.179). Catalysed by 3-oxoacyl-[acyl-carrier-protein] synthase II: Y015_00805.
3. 3-Ketoglutaryl-[acp] methyl ester <=> 3-Hydroxyglutaryl-[acp] methyl ester. 3-Ketoglutaryl-[acp] methyl ester + NADPH + H+ <=> 3-Hydroxyglutaryl-[acp] methyl ester + NADP+ (R10116, EC 1.1.1.100). Catalysed by 3-oxoacyl-[acyl-carrier protein] reductase: Y015_02690.
4. 3-Hydroxyglutaryl-[acp] methyl ester <=> Enoylglutaryl-[acp] methyl ester. 3-Hydroxyglutaryl-[acp] methyl ester <=> Enoylglutaryl-[acp] methyl ester + H2O (R10117, EC 4.2.1.59). Catalysed by 3-hydroxyacyl-[acyl-carrier-protein] dehydratase: Y015_04335.
5. Enoylglutaryl-[acp] methyl ester <=> Glutaryl-[acp] methyl ester. Enoylglutaryl-[acp] methyl ester + NADPH + H+ <=> Glutaryl-[acp] methyl ester + NADP+ (R10118, EC 1.3.1.10). Catalysed by enoyl-[acyl-carrier protein] reductase I: Y015_01965.
6. Glutaryl-[acp] methyl ester <=> 3-Ketopimeloyl-[acp] methyl ester. Glutaryl-[acp] methyl ester + Malonyl-[acyl-carrier protein] <=> 3-Ketopimeloyl-[acp] methyl ester + CO2 + Acyl-carrier protein (R10119, EC 2.3.1.179). Catalysed by 3-oxoacyl-[acyl-carrier-protein] synthase II: Y015_00805.
7. 3-Ketopimeloyl-[acp] methyl ester <=> 3-Hydroxypimeloyl-[acp] methyl ester. 3-Ketopimeloyl-[acp] methyl ester + NADPH + H+ <=> 3-Hydroxypimeloyl-[acp] methyl ester + NADP+ (R10120, EC 1.1.1.100). Catalysed by 3-oxoacyl-[acyl-carrier protein] reductase: Y015_02690.
8. 3-Hydroxypimeloyl-[acp] methyl ester <=> Enoylpimeloyl-[acp] methyl ester. 3-Hydroxypimeloyl-[acp] methyl ester <=> Enoylpimeloyl-[acp] methyl ester + H2O (R10121, EC 4.2.1.59). Catalysed by 3-hydroxyacyl-[acyl-carrier-protein] dehydratase: Y015_04335.
9. Enoylpimeloyl-[acp] methyl ester <=> Pimeloyl-[acyl-carrier protein] methyl ester. Enoylpimeloyl-[acp] methyl ester + NADPH + H+ <=> Pimeloyl-[acyl-carrier protein] methyl ester + NADP+ (R10122, EC 1.3.1.10). Catalysed by enoyl-[acyl-carrier protein] reductase I: Y015_01965.
10. Pimeloyl-[acyl-carrier protein] methyl ester <=> Pimeloyl-[acyl-carrier protein]. Reaction R09725. No gene is listed for this step.

[Reaction sequence 21 (genes listed for only part of it)]
1. L-Glutamyl-tRNA(Glu) <=> (S)-4-Amino-5-oxopentanoate. Reaction R04109 (Y015_00170), as in step 2 of reaction sequence 3.
2. (S)-4-Amino-5-oxopentanoate <=> 5-Aminolevulinate. Reaction R02272 (Y015_02540), as in step 3 of reaction sequence 3.
3. 5-Aminolevulinate <=> Porphobilinogen. Reaction R00036 (Y015_00005), as in step 4 of reaction sequence 3.
4. Porphobilinogen <=> Hydroxymethylbilane. Reaction R00084 (Y015_03010), as in step 5 of reaction sequence 3.
5. Hydroxymethylbilane <=> Uroporphyrinogen III. Reaction R03165 (Y015_03770), as in step 6 of reaction sequence 3.
6. Uroporphyrinogen III <=> Coproporphyrinogen III. Reaction R03197 (Y015_00665), as in step 7 of reaction sequence 3.
7. Coproporphyrinogen III <=> Coproporphyrin III. Coproporphyrinogen III + 3 Oxygen <=> Coproporphyrin III + 3 Hydrogen peroxide (R04178, EC 1.3.3.15). Catalysed by protoporphyrinogen/coproporphyrinogen III oxidase: Y015_00655.
8. Coproporphyrin III <=> Fe-coproporphyrin III. Fe-coproporphyrin III + 2 H+ <=> Coproporphyrin III + Fe2+ (R11329, EC 4.99.1.9). Catalysed by protoporphyrin/coproporphyrin ferrochelatase: Y015_04085.
9. Fe-coproporphyrin III <=> Heme. Reaction R11522. No gene is listed for this step.

[Reaction sequence 22 (genes listed for only part of it)]
1. L-Aspartate <=> 4-Phospho-L-aspartate. ATP + L-Aspartate <=> ADP + 4-Phospho-L-aspartate (R00480, EC 2.7.2.4). Catalysed by aspartate kinase: Y015_03370.
2. 4-Phospho-L-aspartate <=> L-Aspartate 4-semialdehyde. L-Aspartate 4-semialdehyde + Orthophosphate + NADP+ <=> 4-Phospho-L-aspartate + NADPH + H+ (R02291, EC 1.2.1.11). Catalysed by aspartate-semialdehyde dehydrogenase: Y015_03375.
3. L-Aspartate 4-semialdehyde <=> (2S,4S)-4-Hydroxy-2,3,4,5-tetrahydrodipicolinate. L-Aspartate 4-semialdehyde + Pyruvate <=> (2S,4S)-4-Hydroxy-2,3,4,5-tetrahydrodipicolinate + H2O (R10147, EC 4.3.3.7). Catalysed by 4-hydroxy-tetrahydrodipicolinate synthase: Y015_03365.
4. (2S,4S)-4-Hydroxy-2,3,4,5-tetrahydrodipicolinate <=> 2,3,4,5-Tetrahydrodipicolinate. 2,3,4,5-Tetrahydrodipicolinate + NAD+ + H2O <=> (2S,4S)-4-Hydroxy-2,3,4,5-tetrahydrodipicolinate + NADH + H+ (R04198, EC 1.17.1.8). Catalysed by 4-hydroxy-tetrahydrodipicolinate reductase: Y015_03380. Alternatively: 2,3,4,5-Tetrahydrodipicolinate + NADP+ + H2O <=> (2S,4S)-4-Hydroxy-2,3,4,5-tetrahydrodipicolinate + NADPH + H+ (R04199, EC 1.17.1.8). Catalysed by 4-hydroxy-tetrahydrodipicolinate reductase: Y015_03380.
5. 2,3,4,5-Tetrahydrodipicolinate <=> LL-2,6-Diaminoheptanedioate. LL-2,6-Diaminoheptanedioate + 2-Oxoglutarate <=> 2,3,4,5-Tetrahydrodipicolinate + L-Glutamate + H2O (R07613, EC 2.6.1.83). Catalysed by LL-diaminopimelate aminotransferase: Y015_03520.
6. LL-2,6-Diaminoheptanedioate <=> meso-2,6-Diaminoheptanedioate (R02735, EC 5.1.1.7). Catalysed by diaminopimelate epimerase: Y015_03755.
7. meso-2,6-Diaminoheptanedioate <=> L-Lysine. Reaction R00451. No gene is listed for this step.

[Reaction sequence 23]
1. D-Fructose 6-phosphate <=> D-Glucosamine 6-phosphate. Reaction R00768 (Y015_01070), as in step 1 of reaction sequence 12.
2. D-Glucosamine 6-phosphate <=> alpha-D-Glucosamine 1-phosphate. Reaction R02060 (glmM), as in step 2 of reaction sequence 12.
3. alpha-D-Glucosamine 1-phosphate <=> N-Acetyl-alpha-D-glucosamine 1-phosphate. Reaction R05332 (Y015_04880), as in step 3 of reaction sequence 12.
4. N-Acetyl-alpha-D-glucosamine 1-phosphate <=> UDP-N-acetyl-alpha-D-glucosamine. Reaction R00416 (Y015_00470), as in step 4 of reaction sequence 12.
5. UDP-N-acetyl-alpha-D-glucosamine <=> UDP-N-acetyl-3-(1-carboxyvinyl)-D-glucosamine. Phosphoenolpyruvate + UDP-N-acetyl-alpha-D-glucosamine <=> UDP-N-acetyl-3-(1-carboxyvinyl)-D-glucosamine + Orthophosphate (R00660, EC 2.5.1.7). Catalysed by UDP-N-acetylglucosamine 1-carboxyvinyltransferase: Y015_03895.
6. UDP-N-acetyl-3-(1-carboxyvinyl)-D-glucosamine <=> UDP-N-acetylmuramate. UDP-N-acetylmuramate + NAD+ <=> UDP-N-acetyl-3-(1-carboxyvinyl)-D-glucosamine + NADH + H+ (R03191, EC 1.3.1.98). Catalysed by UDP-N-acetylmuramate dehydrogenase: Y015_01150. Alternatively: UDP-N-acetylmuramate + NADP+ <=> UDP-N-acetyl-3-(1-carboxyvinyl)-D-glucosamine + NADPH + H+ (R03192, EC 1.3.1.98). Catalysed by UDP-N-acetylmuramate dehydrogenase: Y015_01150.

[Reaction sequence 24 (genes listed for only part of it)]
1. UDP <=> dUDP. Reaction R02018 (Y015_01125, Y015_01130), as in step 7 of reaction sequence 5.
2. dUDP <=> dUTP. Reaction R02331 (ndk), as in step 8 of reaction sequence 5.
3. dUTP <=> dUMP. dUTP + H2O <=> dUMP + Diphosphate (R02100, EC 3.6.1.23). Catalysed by dUTP diphosphatase: Y015_02975.
4. dUMP <=> dTMP. Reaction R02101 or R06613. No gene is listed for this step.
5. dTMP <=> dTDP. ATP + dTMP <=> ADP + dTDP (R02094, EC 2.7.4.9). Catalysed by dTMP kinase: Y015_02410.
6. dTDP <=> dTTP. ATP + dTDP <=> ADP + dTTP (R02093, EC 2.7.4.6). Catalysed by nucleoside-diphosphate kinase: ndk.

[Reaction sequence 25 (genes listed for only part of it)]
1. AMP <=> IMP. Reaction R00181. No gene is listed for this step.
2. IMP <=> Inosine. IMP + H2O <=> Inosine + Orthophosphate (R01126, EC 3.1.3.5). Catalysed by 5'/3'-nucleotidase: Y015_02590.
3. From the substrate of step 1: AMP <=> Adenosine. AMP + H2O <=> Adenosine + Orthophosphate (R00183, EC 3.1.3.5). Catalysed by 5'/3'-nucleotidase: Y015_02590.
4. Adenosine <=> Inosine. Adenosine + H2O <=> Inosine + Ammonia (R01560, EC 3.5.4.4). Catalysed by purine-nucleoside/S-methyl-5'-thioadenosine phosphorylase / adenosine deaminase: Y015_01710.
5. Inosine <=> Hypoxanthine. Inosine + Orthophosphate <=> Hypoxanthine + alpha-D-Ribose 1-phosphate (R01863, EC 2.4.2.1). Catalysed by purine-nucleoside/S-methyl-5'-thioadenosine phosphorylase / adenosine deaminase: Y015_01710.
6. Hypoxanthine <=> Xanthine. Reaction R01768 or R01769. No gene is listed for this step.
7. Xanthine <=> Urate. Reaction R02103 or R02107. No gene is listed for this step.

[Reaction sequence 26]
1. Dimethylallyl diphosphate + Isopentenyl diphosphate <=> Geranyl diphosphate. Dimethylallyl diphosphate + Isopentenyl diphosphate <=> Diphosphate + Geranyl diphosphate (R01658, EC 2.5.1.1). Catalysed by geranylgeranyl diphosphate synthase, type II: Y015_04875.
2. Geranyl diphosphate + Isopentenyl diphosphate <=> trans,trans-Farnesyl diphosphate. Geranyl diphosphate + Isopentenyl diphosphate <=> Diphosphate + trans,trans-Farnesyl diphosphate (R02003, EC 2.5.1.10). Catalysed by geranylgeranyl diphosphate synthase, type II: Y015_04875.
3. trans,trans-Farnesyl diphosphate + Isopentenyl diphosphate <=> Geranylgeranyl diphosphate. trans,trans-Farnesyl diphosphate + Isopentenyl diphosphate <=> Diphosphate + Geranylgeranyl diphosphate (R02061, EC 2.5.1.29). Catalysed by geranylgeranyl diphosphate synthase, type II: Y015_04875.

[Reaction sequence 27 (genes listed for only part of it)]
1. D-Ribulose 5-phosphate <=> D-Arabinose 5-phosphate. D-Arabinose 5-phosphate <=> D-Ribulose 5-phosphate (R01530, EC 5.3.1.13). Catalysed by arabinose-5-phosphate isomerase: Y015_03570.
2. D-Arabinose 5-phosphate <=> 3-Deoxy-D-manno-octulosonate 8-phosphate. 3-Deoxy-D-manno-octulosonate 8-phosphate + Orthophosphate <=> Phosphoenolpyruvate + D-Arabinose 5-phosphate + H2O (R03254, EC 2.5.1.55). Catalysed by 2-dehydro-3-deoxyphosphooctonate aldolase (KDO 8-P synthase): Y015_00130.
3. 3-Deoxy-D-manno-octulosonate 8-phosphate <=> 3-Deoxy-D-manno-octulosonate. Reaction R03350. No gene is listed for this step.
4. 3-Deoxy-D-manno-octulosonate <=> CMP-3-deoxy-D-manno-octulosonate. CTP + 3-Deoxy-D-manno-octulosonate <=> Diphosphate + CMP-3-deoxy-D-manno-octulosonate (R03351, EC 2.7.7.38). Catalysed by 3-deoxy-manno-octulosonate cytidylyltransferase (CMP-KDO synthetase): Y015_02380.

[Reaction sequence 28 (genes listed for only part of it)]
1. Tetrahydrofolate <=> 5,10-Methylenetetrahydrofolate. 5,10-Methylenetetrahydrofolate + Glycine + H2O <=> Tetrahydrofolate + L-Serine (R00945, EC 2.1.2.1). Catalysed by glycine hydroxymethyltransferase: Y015_03765.
2. 5,10-Methylenetetrahydrofolate <=> 5,10-Methenyltetrahydrofolate. 5,10-Methylenetetrahydrofolate + NADP+ <=> 5,10-Methenyltetrahydrofolate + NADPH (R01220, EC 1.5.1.5). Catalysed by methylenetetrahydrofolate dehydrogenase (NADP+) / methenyltetrahydrofolate cyclohydrolase: Y015_01840.
3. 5,10-Methenyltetrahydrofolate <=> 10-Formyltetrahydrofolate. 5,10-Methenyltetrahydrofolate + H2O <=> 10-Formyltetrahydrofolate + H+ (R01655, EC 3.5.4.9). Catalysed by methylenetetrahydrofolate dehydrogenase (NADP+) / methenyltetrahydrofolate cyclohydrolase: Y015_01840.
4. 10-Formyltetrahydrofolate <=> Tetrahydrofolate. Reaction R00943. No gene is listed for this step.

[Reaction sequence 29 (genes listed for only part of it)]
1. IMP <=> N6-(1,2-Dicarboxyethyl)-AMP. Reaction R01135. No gene is listed for this step.
2. N6-(1,2-Dicarboxyethyl)-AMP <=> AMP. Reaction R01083. No gene is listed for this step.
3. AMP <=> ADP. ATP + AMP <=> 2 ADP (R00127, EC 2.7.4.3). Catalysed by adenylate kinase: Y015_02090.
4. ADP <=> ATP. ATP + NDP <=> ADP + Nucleoside triphosphate (R00331, EC 2.7.4.6). Catalysed by nucleoside-diphosphate kinase: ndk.

[Reaction sequence 30 (genes listed for only part of it)]
1. sn-Glycerol 3-phosphate <=> 1-Acyl-sn-glycerol 3-phosphate. sn-Glycerol 3-phosphate + Acyl-CoA <=> 1-Acyl-sn-glycerol 3-phosphate + CoA (R00851, EC 2.3.1.15). Catalysed by glycerol-3-phosphate O-acyltransferase: Y015_01010.
2. 1-Acyl-sn-glycerol 3-phosphate <=> Phosphatidate. Phosphatidate + CoA <=> 1-Acyl-sn-glycerol 3-phosphate + Acyl-CoA (R02241, EC 2.3.1.51). Catalysed by 1-acyl-sn-glycerol-3-phosphate acyltransferase: Y015_00835, Y015_03885.
3. Phosphatidate <=> 1,2-Diacyl-sn-glycerol. Reaction R02239. No gene is listed for this step.
4. 1,2-Diacyl-sn-glycerol <=> Triacylglycerol. Reaction R02251. No gene is listed for this step.

[Reaction sequence 31 (genes listed for only part of it)]
1. Octanoyl-[acp] <=> [Lipoyl-carrier protein E2]-N6-octanoyl-L-lysine. Reaction R12427. No gene is listed for this step.
2. [Lipoyl-carrier protein E2]-N6-octanoyl-L-lysine <=> Enzyme N6-(dihydrolipoyl)lysine. [Lipoyl-carrier protein E2]-N6-octanoyl-L-lysine + [Fe-S] cluster scaffold protein carrying a [4Fe-4S]2+ cluster + 2 S-Adenosyl-L-methionine + 2 Reduced [2Fe-2S] ferredoxin + 8 H+ <=> Enzyme N6-(dihydrolipoyl)lysine + [Fe-S] cluster scaffold protein + 2 Hydrogen sulfide + 4 Fe2+ + 2 L-Methionine + 2 5'-Deoxyadenosine + 2 Oxidized [2Fe-2S] ferredoxin (R12423, EC 2.8.1.8). Catalysed by lipoyl synthase: Y015_04490.
3. From the substrate of step 1: Octanoyl-[acp] <=> [Glycine cleavage system H]-N6-octanoyl-L-lysine. Reaction R12428. No gene is listed for this step.
4. [Glycine cleavage system H]-N6-octanoyl-L-lysine <=> Dihydrolipoylprotein. [Glycine cleavage system H]-N6-octanoyl-L-lysine + [Fe-S] cluster scaffold protein carrying a [4Fe-4S]2+ cluster + 2 S-Adenosyl-L-methionine + 2 Reduced [2Fe-2S] ferredoxin + 8 H+ <=> Dihydrolipoylprotein + [Fe-S] cluster scaffold protein + 2 Hydrogen sulfide + 4 Fe2+ + 2 L-Methionine + 2 5'-Deoxyadenosine + 2 Oxidized [2Fe-2S] ferredoxin (R12424, EC 2.8.1.8). Catalysed by lipoyl synthase: Y015_04490.

[Reaction sequence 32 (genes listed for only part of it)]
1. GMP <=> Guanosine. GMP + H2O <=> Guanosine + Orthophosphate (R01227, EC 3.1.3.5). Catalysed by 5'/3'-nucleotidase: Y015_02590.
2. Guanosine <=> Guanine. Guanosine + Orthophosphate <=> Guanine + alpha-D-Ribose 1-phosphate (R02147, EC 2.4.2.1). Catalysed by purine-nucleoside/S-methyl-5'-thioadenosine phosphorylase / adenosine deaminase: Y015_01710.
3. Guanine <=> Xanthine. Reaction R01676. No gene is listed for this step.
4. Xanthine <=> Urate. Reaction R02103 or R02107. No gene is listed for this step.

[Further reactions]
  5'-Methylthioadenosine <=> S-Methyl-5-thio-D-ribose 1-phosphate. 5'-Methylthioadenosine + Orthophosphate <=> Adenine + S-Methyl-5-thio-D-ribose 1-phosphate (R01402, EC 2.4.2.28). Catalysed by purine-nucleoside/S-methyl-5'-thioadenosine phosphorylase / adenosine deaminase: Y015_01710.
  trans-Anhydromevalonate 5-phosphate <=> Isopentenyl phosphate. trans-Anhydromevalonate 5-phosphate <=> Isopentenyl phosphate + CO2 (R12895, EC 4.1.1.126). Catalysed by flavin prenyltransferase: Y015_02600.
  D-Fructose 6-phosphate <=> D-Fructose 1,6-bisphosphate. ATP + D-Fructose 6-phosphate <=> ADP + D-Fructose 1,6-bisphosphate (R00756, EC 2.7.1.11). Catalysed by 6-phosphofructokinase 1: Y015_02500.
  Glycine <=> Ammonia. Glycine + Tetrahydrofolate + NAD+ <=> 5,10-Methylenetetrahydrofolate + Ammonia + CO2 + NADH + H+ (R01221, EC 1.4.1.27). Catalysed by dihydrolipoyl dehydrogenase: Y015_04485; glycine cleavage system H protein: Y015_02920.
  Demethylmenaquinol <=> Menaquinol. Demethylmenaquinol + S-Adenosyl-L-methionine <=> Menaquinol + S-Adenosyl-L-homocysteine (R09736, EC 2.1.1.163). Catalysed by demethylmenaquinone methyltransferase / 2-methoxy-6-polyprenyl-1,4-benzoquinol methylase: Y015_03745.
  4-Hydroxybenzoate + all-trans-Polyprenyl diphosphate <=> 4-Hydroxy-3-polyprenylbenzoate. all-trans-Polyprenyl diphosphate + 4-Hydroxybenzoate <=> 4-Hydroxy-3-polyprenylbenzoate + Diphosphate (R05000, EC 2.5.1.39). Catalysed by 4-hydroxybenzoate polyprenyltransferase: ubiA (Y015_02595).
  4-Hydroxy-3-polyprenylbenzoate <=> 2-Polyprenylphenol. 2-Polyprenylphenol + CO2 <=> 4-Hydroxy-3-polyprenylbenzoate (R04985, EC 4.1.1.98). Catalysed by flavin prenyltransferase: Y015_02600.
  2-Methoxy-6-all-trans-polyprenyl-1,4-benzoquinol <=> 5-Methoxy-2-methyl-3-(all-trans-polyprenyl)benzene-1,4-diol. S-Adenosyl-L-methionine + 2-Methoxy-6-all-trans-polyprenyl-1,4-benzoquinol <=> S-Adenosyl-L-homocysteine + 5-Methoxy-2-methyl-3-(all-trans-polyprenyl)benzene-1,4-diol (R09737, EC 2.1.1.201). Catalysed by demethylmenaquinone methyltransferase / 2-methoxy-6-polyprenyl-1,4-benzoquinol methylase: Y015_03745.
  4-Methyl-2-oxopentanoate + Thiamin diphosphate <=> 3-Methyl-1-hydroxybutyl-ThPP + CO2 (R07601, EC 1.2.4.4). Catalysed by 2-oxoisovalerate dehydrogenase E1 component: Y015_03255.
  3-Methyl-1-hydroxybutyl-ThPP + Enzyme N6-(lipoyl)lysine <=> [Dihydrolipoyllysine-residue (2-methylpropanoyl)transferase] S-(3-methylbutanoyl)dihydrolipoyllysine + Thiamin diphosphate (R07602, EC 1.2.4.4). Catalysed by 2-oxoisovalerate dehydrogenase E1 component: Y015_03255.
  D-Mannose 6-phosphate <=> D-Mannose 1-phosphate (R01818, EC 5.4.2.8). Catalysed by phosphomannomutase: Y015_02990.
  Oxaloacetate <=> L-Aspartate. L-Aspartate + 2-Oxoglutarate <=> Oxaloacetate + L-Glutamate (R00355, EC 2.6.1.1). Catalysed by aspartate aminotransferase: Y015_00030.
  Anthraniloyl-CoA <=> 2-Methylquinolin-4-ol. Anthraniloyl-CoA + 2 Malonyl-CoA <=> 2-Methylquinolin-4-ol + 3 CO2 + 3 CoA (R12049, EC 2.3.1.-). Catalysed by acyl carrier protein: Y015_02685.
  Pimeloyl-[acyl-carrier protein] <=> 8-Amino-7-oxononanoate. Pimeloyl-[acyl-carrier protein] + L-Alanine <=> 8-Amino-7-oxononanoate + Acyl-carrier protein + CO2 (R10124, EC 2.3.1.47). Catalysed by 8-amino-7-oxononanoate synthase: Y015_00845.
  Pimeloyl-CoA <=> 8-Amino-7-oxononanoate. Pimeloyl-CoA + L-Alanine <=> 8-Amino-7-oxononanoate + CoA + CO2 (R03210, EC 2.3.1.47). Catalysed by 8-amino-7-oxononanoate synthase: Y015_00845.
  Starch <=> Maltodextrin. Starch + n H2O <=> (n+1) Maltodextrin (R11261, EC 3.2.1.68). Catalysed by isoamylase: Y015_01630.
  3-[(1-Carboxyvinyl)oxy]benzoate <=> 6-Amino-6-deoxyfutalosine. S-Adenosyl-L-methionine + 3-[(1-Carboxyvinyl)oxy]benzoate + H2O <=> 6-Amino-6-deoxyfutalosine + L-Methionine + HCO3- (R10667, EC 2.5.1.120). Catalysed by aminodeoxyfutalosine synthase: Y015_03735.
  Dehypoxanthine futalosine <=> Cyclic dehypoxanthine futalosine. Dehypoxanthine futalosine + S-Adenosyl-L-methionine <=> Cyclic dehypoxanthine futalosine + 5'-Deoxyadenosine + L-Methionine (R08588, EC 1.21.98.1). Catalysed by cyclic dehypoxanthinyl futalosine synthase: Y015_00790.
  (2R)-3-Sulfolactate <=> 3-Sulfopyruvate. (2R)-3-Sulfolactate + NAD+ <=> 3-Sulfopyruvate + NADH + H+ (R07136, EC 1.1.1.37). Catalysed by malate dehydrogenase: Y015_03440.
  L-Tyrosine <=> 3-(4-Hydroxyphenyl)pyruvate. L-Tyrosine + 2-Oxoglutarate <=> 3-(4-Hydroxyphenyl)pyruvate + L-Glutamate (R00734, EC 2.6.1.1). Catalysed by aspartate aminotransferase: Y015_00030.

This pathway is Metabolic pathways - Chlamydia muridarum Nigg CM972.
KEGG pathway cmur01100
